Transport in an organism or community that the file does not name (part 49 of 103)
Subsystem of pcSecKmarx (edkerk/pcSecYeastSpecies), a genome-scale metabolic model of an organism or community that the file does not name. It holds 21455 reactions and 269 genes.
The model file names no subsystems; reactions are grouped by the subsystem or pathway that their identifiers have in BiGG, VMH, KEGG or MetaCyc, so a group may be only a fragment of its pathway.

reaction | equation | compartment | EC | gene rule | PMID
r_1411_4_rvs_complex_formation | KLMA_20485_folding [cell envelope] → r 1411 4 rvs complex [cytoplasm] | several | - | - | -
r_1412_6_fwd_complex_formation | KLMA_20485_folding [cell envelope] → r 1412 6 fwd complex [cytoplasm] | several | - | - | -
r_1412_6_rvs_complex_formation | KLMA_20485_folding [cell envelope] → r 1412 6 rvs complex [cytoplasm] | several | - | - | -
r_1413_6_fwd_complex_formation | KLMA_20485_folding [cell envelope] → r 1413 6 fwd complex [cytoplasm] | several | - | - | -
r_1413_6_rvs_complex_formation | KLMA_20485_folding [cell envelope] → r 1413 6 rvs complex [cytoplasm] | several | - | - | -
r_1418_9_fwd_complex_formation | KLMA_20485_folding [cell envelope] → r 1418 9 fwd complex [cytoplasm] | several | - | - | -
r_1418_9_rvs_complex_formation | KLMA_20485_folding [cell envelope] → r 1418 9 rvs complex [cytoplasm] | several | - | - | -
r_1419_7_fwd_complex_formation | KLMA_20485_folding [cell envelope] → r 1419 7 fwd complex [cytoplasm] | several | - | - | -
r_1419_7_rvs_complex_formation | KLMA_20485_folding [cell envelope] → r 1419 7 rvs complex [cytoplasm] | several | - | - | -
r_1424_9_fwd_complex_formation | KLMA_20485_folding [cell envelope] → r 1424 9 fwd complex [cytoplasm] | several | - | - | -
r_1424_9_rvs_complex_formation | KLMA_20485_folding [cell envelope] → r 1424 9 rvs complex [cytoplasm] | several | - | - | -
r_1425_15_fwd_complex_formation | KLMA_20485_folding [cell envelope] → r 1425 15 fwd complex [cytoplasm] | several | - | - | -
r_1425_15_rvs_complex_formation | KLMA_20485_folding [cell envelope] → r 1425 15 rvs complex [cytoplasm] | several | - | - | -
r_1429_6_fwd_complex_formation | KLMA_20485_folding [cell envelope] → r 1429 6 fwd complex [cytoplasm] | several | - | - | -
r_1429_6_rvs_complex_formation | KLMA_20485_folding [cell envelope] → r 1429 6 rvs complex [cytoplasm] | several | - | - | -
r_1430_7_fwd_complex_formation | KLMA_20485_folding [cell envelope] → r 1430 7 fwd complex [cytoplasm] | several | - | - | -
r_1430_7_rvs_complex_formation | KLMA_20485_folding [cell envelope] → r 1430 7 rvs complex [cytoplasm] | several | - | - | -
r_1431_7_fwd_complex_formation | KLMA_20485_folding [cell envelope] → r 1431 7 fwd complex [cytoplasm] | several | - | - | -
r_1431_7_rvs_complex_formation | KLMA_20485_folding [cell envelope] → r 1431 7 rvs complex [cytoplasm] | several | - | - | -
r_1433_6_fwd_complex_formation | KLMA_20485_folding [cell envelope] → r 1433 6 fwd complex [cytoplasm] | several | - | - | -
r_1433_6_rvs_complex_formation | KLMA_20485_folding [cell envelope] → r 1433 6 rvs complex [cytoplasm] | several | - | - | -
r_1437_6_fwd_complex_formation | KLMA_20485_folding [cell envelope] → r 1437 6 fwd complex [cytoplasm] | several | - | - | -
r_1437_6_rvs_complex_formation | KLMA_20485_folding [cell envelope] → r 1437 6 rvs complex [cytoplasm] | several | - | - | -
r_1442_7_fwd_complex_formation | KLMA_20485_folding [cell envelope] → r 1442 7 fwd complex [cytoplasm] | several | - | - | -
r_1442_7_rvs_complex_formation | KLMA_20485_folding [cell envelope] → r 1442 7 rvs complex [cytoplasm] | several | - | - | -
r_1444_6_fwd_complex_formation | KLMA_20485_folding [cell envelope] → r 1444 6 fwd complex [cytoplasm] | several | - | - | -
r_1444_6_rvs_complex_formation | KLMA_20485_folding [cell envelope] → r 1444 6 rvs complex [cytoplasm] | several | - | - | -
r_1445_6_fwd_complex_formation | KLMA_20485_folding [cell envelope] → r 1445 6 fwd complex [cytoplasm] | several | - | - | -
r_1445_6_rvs_complex_formation | KLMA_20485_folding [cell envelope] → r 1445 6 rvs complex [cytoplasm] | several | - | - | -
r_1446_2_fwd_complex_formation | KLMA_20485_folding [cell envelope] → r 1446 2 fwd complex [cytoplasm] | several | - | - | -
r_1446_2_rvs_complex_formation | KLMA_20485_folding [cell envelope] → r 1446 2 rvs complex [cytoplasm] | several | - | - | -
r_1448_6_fwd_complex_formation | KLMA_20485_folding [cell envelope] → r 1448 6 fwd complex [cytoplasm] | several | - | - | -
r_1448_6_rvs_complex_formation | KLMA_20485_folding [cell envelope] → r 1448 6 rvs complex [cytoplasm] | several | - | - | -
r_1449_7_fwd_complex_formation | KLMA_20485_folding [cell envelope] → r 1449 7 fwd complex [cytoplasm] | several | - | - | -
r_1449_7_rvs_complex_formation | KLMA_20485_folding [cell envelope] → r 1449 7 rvs complex [cytoplasm] | several | - | - | -
r_1452_17_fwd_complex_formation | KLMA_20485_folding [cell envelope] → r 1452 17 fwd complex [cytoplasm] | several | - | - | -
r_1452_17_rvs_complex_formation | KLMA_20485_folding [cell envelope] → r 1452 17 rvs complex [cytoplasm] | several | - | - | -
r_1455_13_fwd_complex_formation | KLMA_20485_folding [cell envelope] → r 1455 13 fwd complex [cytoplasm] | several | - | - | -
r_1455_13_rvs_complex_formation | KLMA_20485_folding [cell envelope] → r 1455 13 rvs complex [cytoplasm] | several | - | - | -
KLMA_20490 Signal peptidase | H2O [cytoplasm] + KLMA 20490 translocate 3 [cytoplasm] → KLMA_20490 [endoplasmic reticulum] + KLMA_20490_sp [endoplasmic reticulum] | several | - | - | -
KLMA_20490_ERNG_NG_OSTC_complex ER N-glycosylation | Glucose(3)Mannose(9)GlucoseNAc(2)-PP-dolichol [endoplasmic reticulum] + KLMA_20490 [endoplasmic reticulum] → dolichyl phosphate[endoplasmic reticulum] + KLMA_20490_G3M9 [endoplasmic reticulum] | several | - | - | -
KLMA_20490_export sp to cytosol | KLMA_20490_sp [endoplasmic reticulum] → KLMA 20490 sp [cytoplasm] | several | - | - | -
KLMA_20490_M9_Survaliancecplx formation of misfoled protein_Yos9p_Hrd1p_Hrd3p | 8 Ubiquitin for Transfer [cytoplasm] + KLMA_20490_M9_misf_G5 [endoplasmic reticulum] → 8 Ubiquitin [cytoplasm] + KLMA 20490 M9 misf G6 [cytoplasm] | several | - | - | -
KLMA 20490 M9 ERAD sec Dsk2p Rad23p Png1p Uba1p complex | KLMA 20490 M9 misf G6 [cytoplasm] → 2 N-acetyl-alpha-D-glucosamine 1-phosphate [cytoplasm] + 7 D-mannose [endoplasmic reticulum] + KLMA 20490 misfolding [cytoplasm] | several | - | - | -
KLMA 20490 M8 GNG G4 mature LDSV Arf1p Sec3p Sec5p Sec6p Sec8p Sec10p Sec15p Exo70p Exo84p Sec4p Chc1p Clc1p | H2O [cytoplasm] + GTP [cytoplasm] + KLMA 20490 M8 GNG G4 mature[Golgi] [Golgi] → H+ [cytoplasm] + phosphate [cytoplasm] + GDP [cytoplasm] + KLMA_20490_folding [cell envelope] | several | - | - | -
r_1320_6_complex_formation | KLMA_20490_folding [cell envelope] → r 1320 6 complex [cytoplasm] | several | - | - | -
r_1329_6_complex_formation | KLMA_20490_folding [cell envelope] → r 1329 6 complex [cytoplasm] | several | - | - | -
r_1351_6_complex_formation | KLMA_20490_folding [cell envelope] → r 1351 6 complex [cytoplasm] | several | - | - | -
r_1386_6_complex_formation | KLMA_20490_folding [cell envelope] → r 1386 6 complex [cytoplasm] | several | - | - | -
r_1387_6_complex_formation | KLMA_20490_folding [cell envelope] → r 1387 6 complex [cytoplasm] | several | - | - | -
KLMA_20505_Post_translation_PSTA_sec_BIP_NEFS_complex | 26 ATP [cytoplasm] + 26 H2O [cytoplasm] + KLMA 20505 translocate 3 [cytoplasm] → 26 H+ [cytoplasm] + 26 ADP [cytoplasm] + 26 phosphate [cytoplasm] + KLMA_20505 [endoplasmic reticulum] | several | - | - | -
KLMA_20505_Survaliancecplx formation of misfoled protein_Yos9p_Hrd1p_Hrd3p | 8 Ubiquitin for Transfer [cytoplasm] + KLMA_20505_misf_G5 [endoplasmic reticulum] → 8 Ubiquitin [cytoplasm] + KLMA 20505 misf G6 [cytoplasm] | several | - | - | -
KLMA 20505 mature LDSV Arf1p Sec3p Sec5p Sec6p Sec8p Sec10p Sec15p Exo70p Exo84p Sec4p Chc1p Clc1p | H2O [cytoplasm] + GTP [cytoplasm] + KLMA 20505 mature[Golgi] [Golgi] → H+ [cytoplasm] + phosphate [cytoplasm] + GDP [cytoplasm] + KLMA_20505_folding [cell envelope] | several | - | - | -
r_1708_3_fwd_complex_formation | KLMA_20505_folding [cell envelope] → r 1708 3 fwd complex [cytoplasm] | several | - | - | -
r_1708_3_rvs_complex_formation | KLMA_20505_folding [cell envelope] → r 1708 3 rvs complex [cytoplasm] | several | - | - | -
KLMA_20544_Post_translation_PSTA_sec_BIP_NEFS_complex | 15 ATP [cytoplasm] + 15 H2O [cytoplasm] + KLMA 20544 translocate 3 [cytoplasm] → 15 H+ [cytoplasm] + 15 ADP [cytoplasm] + 15 phosphate [cytoplasm] + KLMA_20544 [endoplasmic reticulum] | several | - | - | -
KLMA_20544_Survaliancecplx formation of misfoled protein_Yos9p_Hrd1p_Hrd3p | 8 Ubiquitin for Transfer [cytoplasm] + KLMA_20544_misf_G5 [endoplasmic reticulum] → 8 Ubiquitin [cytoplasm] + KLMA 20544 misf G6 [cytoplasm] | several | - | - | -
KLMA 20544 mature LDSV Arf1p Sec3p Sec5p Sec6p Sec8p Sec10p Sec15p Exo70p Exo84p Sec4p Chc1p Clc1p | H2O [cytoplasm] + GTP [cytoplasm] + KLMA 20544 mature[Golgi] [Golgi] → H+ [cytoplasm] + phosphate [cytoplasm] + GDP [cytoplasm] + KLMA_20544_folding [cell envelope] | several | - | - | -
r_1415_18_fwd_complex_formation | KLMA_20544_folding [cell envelope] → r 1415 18 fwd complex [cytoplasm] | several | - | - | -
r_1415_18_rvs_complex_formation | KLMA_20544_folding [cell envelope] → r 1415 18 rvs complex [cytoplasm] | several | - | - | -
r_1425_20_fwd_complex_formation | KLMA_20544_folding [cell envelope] → r 1425 20 fwd complex [cytoplasm] | several | - | - | -
r_1425_20_rvs_complex_formation | KLMA_20544_folding [cell envelope] → r 1425 20 rvs complex [cytoplasm] | several | - | - | -
r_1435_18_fwd_complex_formation | KLMA_20544_folding [cell envelope] → r 1435 18 fwd complex [cytoplasm] | several | - | - | -
r_1435_18_rvs_complex_formation | KLMA_20544_folding [cell envelope] → r 1435 18 rvs complex [cytoplasm] | several | - | - | -
r_1436_18_fwd_complex_formation | KLMA_20544_folding [cell envelope] → r 1436 18 fwd complex [cytoplasm] | several | - | - | -
r_1436_18_rvs_complex_formation | KLMA_20544_folding [cell envelope] → r 1436 18 rvs complex [cytoplasm] | several | - | - | -
r_1441_18_fwd_complex_formation | KLMA_20544_folding [cell envelope] → r 1441 18 fwd complex [cytoplasm] | several | - | - | -
r_1441_18_rvs_complex_formation | KLMA_20544_folding [cell envelope] → r 1441 18 rvs complex [cytoplasm] | several | - | - | -
r_1452_22_fwd_complex_formation | KLMA_20544_folding [cell envelope] → r 1452 22 fwd complex [cytoplasm] | several | - | - | -
r_1452_22_rvs_complex_formation | KLMA_20544_folding [cell envelope] → r 1452 22 rvs complex [cytoplasm] | several | - | - | -
r_1453_20_fwd_complex_formation | KLMA_20544_folding [cell envelope] → r 1453 20 fwd complex [cytoplasm] | several | - | - | -
r_1453_20_rvs_complex_formation | KLMA_20544_folding [cell envelope] → r 1453 20 rvs complex [cytoplasm] | several | - | - | -
r_1455_18_fwd_complex_formation | KLMA_20544_folding [cell envelope] → r 1455 18 fwd complex [cytoplasm] | several | - | - | -
r_1455_18_rvs_complex_formation | KLMA_20544_folding [cell envelope] → r 1455 18 rvs complex [cytoplasm] | several | - | - | -
r_1457_16_fwd_complex_formation | KLMA_20544_folding [cell envelope] → r 1457 16 fwd complex [cytoplasm] | several | - | - | -
r_1457_16_rvs_complex_formation | KLMA_20544_folding [cell envelope] → r 1457 16 rvs complex [cytoplasm] | several | - | - | -
r_1458_21_fwd_complex_formation | KLMA_20544_folding [cell envelope] → r 1458 21 fwd complex [cytoplasm] | several | - | - | -
r_1458_21_rvs_complex_formation | KLMA_20544_folding [cell envelope] → r 1458 21 rvs complex [cytoplasm] | several | - | - | -
r_1459_21_fwd_complex_formation | KLMA_20544_folding [cell envelope] → r 1459 21 fwd complex [cytoplasm] | several | - | - | -
r_1459_21_rvs_complex_formation | KLMA_20544_folding [cell envelope] → r 1459 21 rvs complex [cytoplasm] | several | - | - | -
r_1460_26_fwd_complex_formation | KLMA_20544_folding [cell envelope] → r 1460 26 fwd complex [cytoplasm] | several | - | - | -
r_1460_26_rvs_complex_formation | KLMA_20544_folding [cell envelope] → r 1460 26 rvs complex [cytoplasm] | several | - | - | -
r_1464_27_fwd_complex_formation | KLMA_20544_folding [cell envelope] → r 1464 27 fwd complex [cytoplasm] | several | - | - | -
r_1464_27_rvs_complex_formation | KLMA_20544_folding [cell envelope] → r 1464 27 rvs complex [cytoplasm] | several | - | - | -
r_1465_20_fwd_complex_formation | KLMA_20544_folding [cell envelope] → r 1465 20 fwd complex [cytoplasm] | several | - | - | -
r_1465_20_rvs_complex_formation | KLMA_20544_folding [cell envelope] → r 1465 20 rvs complex [cytoplasm] | several | - | - | -
r_1467_19_fwd_complex_formation | KLMA_20544_folding [cell envelope] → r 1467 19 fwd complex [cytoplasm] | several | - | - | -
r_1467_19_rvs_complex_formation | KLMA_20544_folding [cell envelope] → r 1467 19 rvs complex [cytoplasm] | several | - | - | -
r_1468_20_fwd_complex_formation | KLMA_20544_folding [cell envelope] → r 1468 20 fwd complex [cytoplasm] | several | - | - | -
r_1468_20_rvs_complex_formation | KLMA_20544_folding [cell envelope] → r 1468 20 rvs complex [cytoplasm] | several | - | - | -
r_1469_20_fwd_complex_formation | KLMA_20544_folding [cell envelope] → r 1469 20 fwd complex [cytoplasm] | several | - | - | -
r_1469_20_rvs_complex_formation | KLMA_20544_folding [cell envelope] → r 1469 20 rvs complex [cytoplasm] | several | - | - | -
r_1471_21_fwd_complex_formation | KLMA_20544_folding [cell envelope] → r 1471 21 fwd complex [cytoplasm] | several | - | - | -
r_1471_21_rvs_complex_formation | KLMA_20544_folding [cell envelope] → r 1471 21 rvs complex [cytoplasm] | several | - | - | -
r_1472_21_fwd_complex_formation | KLMA_20544_folding [cell envelope] → r 1472 21 fwd complex [cytoplasm] | several | - | - | -
r_1472_21_rvs_complex_formation | KLMA_20544_folding [cell envelope] → r 1472 21 rvs complex [cytoplasm] | several | - | - | -
r_1473_21_fwd_complex_formation | KLMA_20544_folding [cell envelope] → r 1473 21 fwd complex [cytoplasm] | several | - | - | -
r_1473_21_rvs_complex_formation | KLMA_20544_folding [cell envelope] → r 1473 21 rvs complex [cytoplasm] | several | - | - | -
r_1474_21_fwd_complex_formation | KLMA_20544_folding [cell envelope] → r 1474 21 fwd complex [cytoplasm] | several | - | - | -
r_1474_21_rvs_complex_formation | KLMA_20544_folding [cell envelope] → r 1474 21 rvs complex [cytoplasm] | several | - | - | -
r_1475_20_fwd_complex_formation | KLMA_20544_folding [cell envelope] → r 1475 20 fwd complex [cytoplasm] | several | - | - | -
r_1475_20_rvs_complex_formation | KLMA_20544_folding [cell envelope] → r 1475 20 rvs complex [cytoplasm] | several | - | - | -
r_1478_24_fwd_complex_formation | KLMA_20544_folding [cell envelope] → r 1478 24 fwd complex [cytoplasm] | several | - | - | -
r_1478_24_rvs_complex_formation | KLMA_20544_folding [cell envelope] → r 1478 24 rvs complex [cytoplasm] | several | - | - | -
r_1479_18_fwd_complex_formation | KLMA_20544_folding [cell envelope] → r 1479 18 fwd complex [cytoplasm] | several | - | - | -
r_1479_18_rvs_complex_formation | KLMA_20544_folding [cell envelope] → r 1479 18 rvs complex [cytoplasm] | several | - | - | -
r_1487_3_fwd_complex_formation | KLMA_20544_folding [cell envelope] → r 1487 3 fwd complex [cytoplasm] | several | - | - | -
r_1487_3_rvs_complex_formation | KLMA_20544_folding [cell envelope] → r 1487 3 rvs complex [cytoplasm] | several | - | - | -
KLMA_20551 Signal peptidase | H2O [cytoplasm] + KLMA 20551 translocate 3 [cytoplasm] → KLMA_20551 [endoplasmic reticulum] + KLMA_20551_sp [endoplasmic reticulum] | several | - | - | -
KLMA_20551_ERNG_NG_OSTC_complex ER N-glycosylation | Glucose(3)Mannose(9)GlucoseNAc(2)-PP-dolichol [endoplasmic reticulum] + KLMA_20551 [endoplasmic reticulum] → dolichyl phosphate[endoplasmic reticulum] + KLMA_20551_G3M9 [endoplasmic reticulum] | several | - | - | -
KLMA_20551_export sp to cytosol | KLMA_20551_sp [endoplasmic reticulum] → KLMA 20551 sp [cytoplasm] | several | - | - | -
KLMA 20551 M9 ERADM sec Sbh1p Sss1p Ssh1p Cdc48p Ubx2p Ufd1p Npl4p complex | 8 Ubiquitin for Transfer [cytoplasm] + KLMA_20551_M9_misf_G5 [endoplasmic reticulum] → 8 Ubiquitin [cytoplasm] + KLMA 20551 M9 misf G6 [cytoplasm] | several | - | - | -
KLMA 20551 M9 ERAD sec Dsk2p Rad23p Png1p Uba1p complex | KLMA 20551 M9 misf G6 [cytoplasm] → 2 N-acetyl-alpha-D-glucosamine 1-phosphate [cytoplasm] + 7 D-mannose [endoplasmic reticulum] + KLMA 20551 misfolding [cytoplasm] | several | - | - | -
KLMA 20551 M8 GNG G4 mature GLER COPI formation Arf1p Gea1p Gea2p Rer1p Erd2p Cop1p Sec26p Sec27p Sec21p Ret2p Sec28p Ret3p | 2 H2O [cytoplasm] + 2 GTP [cytoplasm] + KLMA 20551 M8 GNG G4 mature[Golgi] [Golgi] → 2 H+ [cytoplasm] + 2 phosphate [cytoplasm] + 2 GDP [cytoplasm] + KLMA 20551 M8 GNG G4 mature COPI G1 [cytoplasm] | several | - | - | -
KLMA 20551 M8 GNG G4 mature GLER COPI uncoating and fission Rer1p Ret2p Cop1p Sec27p Sec21p Bet1p | KLMA 20551 M8 GNG G4 mature COPI G1 [cytoplasm] → KLMA_20551_mature [endoplasmic reticulum] | several | - | - | -
Importing KLMA_20559 into m | KLMA 20559 peptide [cytoplasm] → KLMA 20559 peptide [mitochondrion] | several | - | - | -
export KLMA_20559 subunit from m | KLMA 20559 subunit [mitochondrion] → KLMA 20559 subunit [cytoplasm] | several | - | - | -
Importing KLMA_20568 into m | KLMA 20568 peptide [cytoplasm] → KLMA 20568 peptide [mitochondrion] | several | - | - | -
export KLMA_20568 subunit from m | KLMA 20568 subunit [mitochondrion] → KLMA 20568 subunit [cytoplasm] | several | - | - | -
Importing KLMA_20575 into m | KLMA 20575 peptide [cytoplasm] → KLMA 20575 peptide [mitochondrion] | several | - | - | -
export KLMA_20575 subunit from m | KLMA 20575 subunit [mitochondrion] → KLMA 20575 subunit [cytoplasm] | several | - | - | -
KLMA_20580_Post_translation_PSTA_sec_BIP_NEFS_complex | 15 ATP [cytoplasm] + 15 H2O [cytoplasm] + KLMA 20580 translocate 3 [cytoplasm] → 15 H+ [cytoplasm] + 15 ADP [cytoplasm] + 15 phosphate [cytoplasm] + KLMA_20580 [endoplasmic reticulum] | several | - | - | -
KLMA_20580_Survaliancecplx formation of misfoled protein_Yos9p_Hrd1p_Hrd3p | 8 Ubiquitin for Transfer [cytoplasm] + KLMA_20580_misf_G5 [endoplasmic reticulum] → 8 Ubiquitin [cytoplasm] + KLMA 20580 misf G6 [cytoplasm] | several | - | - | -
KLMA 20580 mature LDSV Arf1p Sec3p Sec5p Sec6p Sec8p Sec10p Sec15p Exo70p Exo84p Sec4p Chc1p Clc1p | H2O [cytoplasm] + GTP [cytoplasm] + KLMA 20580 mature[Golgi] [Golgi] → H+ [cytoplasm] + phosphate [cytoplasm] + GDP [cytoplasm] + KLMA_20580_folding [cell envelope] | several | - | - | -
r_1321_12_fwd_complex_formation | KLMA_20580_folding [cell envelope] → r 1321 12 fwd complex [cytoplasm] | several | - | - | -
r_1321_12_rvs_complex_formation | KLMA_20580_folding [cell envelope] → r 1321 12 rvs complex [cytoplasm] | several | - | - | -
r_1323_12_fwd_complex_formation | KLMA_20580_folding [cell envelope] → r 1323 12 fwd complex [cytoplasm] | several | - | - | -
r_1323_12_rvs_complex_formation | KLMA_20580_folding [cell envelope] → r 1323 12 rvs complex [cytoplasm] | several | - | - | -
r_1324_12_fwd_complex_formation | KLMA_20580_folding [cell envelope] → r 1324 12 fwd complex [cytoplasm] | several | - | - | -
r_1324_12_rvs_complex_formation | KLMA_20580_folding [cell envelope] → r 1324 12 rvs complex [cytoplasm] | several | - | - | -
r_1326_10_fwd_complex_formation | KLMA_20580_folding [cell envelope] → r 1326 10 fwd complex [cytoplasm] | several | - | - | -
r_1326_10_rvs_complex_formation | KLMA_20580_folding [cell envelope] → r 1326 10 rvs complex [cytoplasm] | several | - | - | -
r_1331_12_fwd_complex_formation | KLMA_20580_folding [cell envelope] → r 1331 12 fwd complex [cytoplasm] | several | - | - | -
r_1331_12_rvs_complex_formation | KLMA_20580_folding [cell envelope] → r 1331 12 rvs complex [cytoplasm] | several | - | - | -
r_1334_12_fwd_complex_formation | KLMA_20580_folding [cell envelope] → r 1334 12 fwd complex [cytoplasm] | several | - | - | -
r_1334_12_rvs_complex_formation | KLMA_20580_folding [cell envelope] → r 1334 12 rvs complex [cytoplasm] | several | - | - | -
r_1335_12_fwd_complex_formation | KLMA_20580_folding [cell envelope] → r 1335 12 fwd complex [cytoplasm] | several | - | - | -
r_1335_12_rvs_complex_formation | KLMA_20580_folding [cell envelope] → r 1335 12 rvs complex [cytoplasm] | several | - | - | -
r_1336_12_fwd_complex_formation | KLMA_20580_folding [cell envelope] → r 1336 12 fwd complex [cytoplasm] | several | - | - | -
r_1336_12_rvs_complex_formation | KLMA_20580_folding [cell envelope] → r 1336 12 rvs complex [cytoplasm] | several | - | - | -
r_1337_12_fwd_complex_formation | KLMA_20580_folding [cell envelope] → r 1337 12 fwd complex [cytoplasm] | several | - | - | -
r_1337_12_rvs_complex_formation | KLMA_20580_folding [cell envelope] → r 1337 12 rvs complex [cytoplasm] | several | - | - | -
r_1338_12_fwd_complex_formation | KLMA_20580_folding [cell envelope] → r 1338 12 fwd complex [cytoplasm] | several | - | - | -
r_1338_12_rvs_complex_formation | KLMA_20580_folding [cell envelope] → r 1338 12 rvs complex [cytoplasm] | several | - | - | -
r_1339_12_fwd_complex_formation | KLMA_20580_folding [cell envelope] → r 1339 12 fwd complex [cytoplasm] | several | - | - | -
r_1339_12_rvs_complex_formation | KLMA_20580_folding [cell envelope] → r 1339 12 rvs complex [cytoplasm] | several | - | - | -
r_1343_12_fwd_complex_formation | KLMA_20580_folding [cell envelope] → r 1343 12 fwd complex [cytoplasm] | several | - | - | -
r_1343_12_rvs_complex_formation | KLMA_20580_folding [cell envelope] → r 1343 12 rvs complex [cytoplasm] | several | - | - | -
r_1344_12_fwd_complex_formation | KLMA_20580_folding [cell envelope] → r 1344 12 fwd complex [cytoplasm] | several | - | - | -
r_1344_12_rvs_complex_formation | KLMA_20580_folding [cell envelope] → r 1344 12 rvs complex [cytoplasm] | several | - | - | -
r_1350_12_fwd_complex_formation | KLMA_20580_folding [cell envelope] → r 1350 12 fwd complex [cytoplasm] | several | - | - | -
r_1350_12_rvs_complex_formation | KLMA_20580_folding [cell envelope] → r 1350 12 rvs complex [cytoplasm] | several | - | - | -
r_1355_12_fwd_complex_formation | KLMA_20580_folding [cell envelope] → r 1355 12 fwd complex [cytoplasm] | several | - | - | -
r_1355_12_rvs_complex_formation | KLMA_20580_folding [cell envelope] → r 1355 12 rvs complex [cytoplasm] | several | - | - | -
r_1380_11_fwd_complex_formation | KLMA_20580_folding [cell envelope] → r 1380 11 fwd complex [cytoplasm] | several | - | - | -
r_1380_11_rvs_complex_formation | KLMA_20580_folding [cell envelope] → r 1380 11 rvs complex [cytoplasm] | several | - | - | -
r_1381_11_fwd_complex_formation | KLMA_20580_folding [cell envelope] → r 1381 11 fwd complex [cytoplasm] | several | - | - | -
r_1381_11_rvs_complex_formation | KLMA_20580_folding [cell envelope] → r 1381 11 rvs complex [cytoplasm] | several | - | - | -
r_1382_13_fwd_complex_formation | KLMA_20580_folding [cell envelope] → r 1382 13 fwd complex [cytoplasm] | several | - | - | -
r_1382_13_rvs_complex_formation | KLMA_20580_folding [cell envelope] → r 1382 13 rvs complex [cytoplasm] | several | - | - | -
r_1390_12_fwd_complex_formation | KLMA_20580_folding [cell envelope] → r 1390 12 fwd complex [cytoplasm] | several | - | - | -
r_1390_12_rvs_complex_formation | KLMA_20580_folding [cell envelope] → r 1390 12 rvs complex [cytoplasm] | several | - | - | -
r_1392_11_fwd_complex_formation | KLMA_20580_folding [cell envelope] → r 1392 11 fwd complex [cytoplasm] | several | - | - | -
r_1392_11_rvs_complex_formation | KLMA_20580_folding [cell envelope] → r 1392 11 rvs complex [cytoplasm] | several | - | - | -
r_1395_10_fwd_complex_formation | KLMA_20580_folding [cell envelope] → r 1395 10 fwd complex [cytoplasm] | several | - | - | -
r_1395_10_rvs_complex_formation | KLMA_20580_folding [cell envelope] → r 1395 10 rvs complex [cytoplasm] | several | - | - | -
r_1398_12_fwd_complex_formation | KLMA_20580_folding [cell envelope] → r 1398 12 fwd complex [cytoplasm] | several | - | - | -
r_1398_12_rvs_complex_formation | KLMA_20580_folding [cell envelope] → r 1398 12 rvs complex [cytoplasm] | several | - | - | -
r_1421_fwd_complex_formation | KLMA_20580_folding [cell envelope] → r 1421 fwd complex [cytoplasm] | several | - | - | -
r_1421_rvs_complex_formation | KLMA_20580_folding [cell envelope] → r 1421 rvs complex [cytoplasm] | several | - | - | -
r_1426_11_fwd_complex_formation | KLMA_20580_folding [cell envelope] → r 1426 11 fwd complex [cytoplasm] | several | - | - | -
r_1426_11_rvs_complex_formation | KLMA_20580_folding [cell envelope] → r 1426 11 rvs complex [cytoplasm] | several | - | - | -
r_1434_11_fwd_complex_formation | KLMA_20580_folding [cell envelope] → r 1434 11 fwd complex [cytoplasm] | several | - | - | -
r_1434_11_rvs_complex_formation | KLMA_20580_folding [cell envelope] → r 1434 11 rvs complex [cytoplasm] | several | - | - | -
KLMA_20586_Post_translation_PSTA_sec_BIP_NEFS_complex | 8 ATP [cytoplasm] + 8 H2O [cytoplasm] + KLMA 20586 translocate 3 [cytoplasm] → 8 H+ [cytoplasm] + 8 ADP [cytoplasm] + 8 phosphate [cytoplasm] + KLMA_20586 [endoplasmic reticulum] | several | - | - | -
KLMA_20586_Survaliancecplx formation of misfoled protein_Yos9p_Hrd1p_Hrd3p | 8 Ubiquitin for Transfer [cytoplasm] + KLMA_20586_misf_G5 [endoplasmic reticulum] → 8 Ubiquitin [cytoplasm] + KLMA 20586 misf G6 [cytoplasm] | several | - | - | -
KLMA 20586 mature LDSV Arf1p Sec3p Sec5p Sec6p Sec8p Sec10p Sec15p Exo70p Exo84p Sec4p Chc1p Clc1p | H2O [cytoplasm] + GTP [cytoplasm] + KLMA 20586 mature[Golgi] [Golgi] → H+ [cytoplasm] + phosphate [cytoplasm] + GDP [cytoplasm] + KLMA_20586_folding [cell envelope] | several | - | - | -
r_1554_4_fwd_complex_formation | KLMA_20586_folding [cell envelope] → r 1554 4 fwd complex [cytoplasm] | several | - | - | -
r_1554_4_rvs_complex_formation | KLMA_20586_folding [cell envelope] → r 1554 4 rvs complex [cytoplasm] | several | - | - | -
r_1563_4_fwd_complex_formation | KLMA_20586_folding [cell envelope] → r 1563 4 fwd complex [cytoplasm] | several | - | - | -
r_1563_4_rvs_complex_formation | KLMA_20586_folding [cell envelope] → r 1563 4 rvs complex [cytoplasm] | several | - | - | -
KLMA_20587_Post_translation_PSTA_sec_BIP_NEFS_complex | 7 ATP [cytoplasm] + 7 H2O [cytoplasm] + KLMA 20587 translocate 3 [cytoplasm] → 7 H+ [cytoplasm] + 7 ADP [cytoplasm] + 7 phosphate [cytoplasm] + KLMA_20587 [endoplasmic reticulum] | several | - | - | -
KLMA_20587_Survaliancecplx formation of misfoled protein_Yos9p_Hrd1p_Hrd3p | 8 Ubiquitin for Transfer [cytoplasm] + KLMA_20587_misf_G5 [endoplasmic reticulum] → 8 Ubiquitin [cytoplasm] + KLMA 20587 misf G6 [cytoplasm] | several | - | - | -
KLMA 20587 mature LDSV Arf1p Sec3p Sec5p Sec6p Sec8p Sec10p Sec15p Exo70p Exo84p Sec4p Chc1p Clc1p | H2O [cytoplasm] + GTP [cytoplasm] + KLMA 20587 mature[Golgi] [Golgi] → H+ [cytoplasm] + phosphate [cytoplasm] + GDP [cytoplasm] + KLMA_20587_folding [cell envelope] | several | - | - | -
r_1554_5_fwd_complex_formation | KLMA_20587_folding [cell envelope] → r 1554 5 fwd complex [cytoplasm] | several | - | - | -
r_1554_5_rvs_complex_formation | KLMA_20587_folding [cell envelope] → r 1554 5 rvs complex [cytoplasm] | several | - | - | -
r_1563_5_fwd_complex_formation | KLMA_20587_folding [cell envelope] → r 1563 5 fwd complex [cytoplasm] | several | - | - | -
r_1563_5_rvs_complex_formation | KLMA_20587_folding [cell envelope] → r 1563 5 rvs complex [cytoplasm] | several | - | - | -
KLMA_20592_Post_translation_PSTA_sec_BIP_NEFS_complex | 9 ATP [cytoplasm] + 9 H2O [cytoplasm] + KLMA 20592 translocate 3 [cytoplasm] → 9 H+ [cytoplasm] + 9 ADP [cytoplasm] + 9 phosphate [cytoplasm] + KLMA_20592 [endoplasmic reticulum] | several | - | - | -
KLMA_20592_Survaliancecplx formation of misfoled protein_Yos9p_Hrd1p_Hrd3p | 8 Ubiquitin for Transfer [cytoplasm] + KLMA_20592_misf_G5 [endoplasmic reticulum] → 8 Ubiquitin [cytoplasm] + KLMA 20592 misf G6 [cytoplasm] | several | - | - | -
KLMA 20592 mature LDSV Arf1p Sec3p Sec5p Sec6p Sec8p Sec10p Sec15p Exo70p Exo84p Sec4p Chc1p Clc1p | H2O [cytoplasm] + GTP [cytoplasm] + KLMA 20592 mature[Golgi] [Golgi] → H+ [cytoplasm] + phosphate [cytoplasm] + GDP [cytoplasm] + KLMA_20592_folding [cell envelope] | several | - | - | -
r_1407_8_fwd_complex_formation | KLMA_20592_folding [cell envelope] → r 1407 8 fwd complex [cytoplasm] | several | - | - | -
r_1407_8_rvs_complex_formation | KLMA_20592_folding [cell envelope] → r 1407 8 rvs complex [cytoplasm] | several | - | - | -
r_1409_8_fwd_complex_formation | KLMA_20592_folding [cell envelope] → r 1409 8 fwd complex [cytoplasm] | several | - | - | -
r_1409_8_rvs_complex_formation | KLMA_20592_folding [cell envelope] → r 1409 8 rvs complex [cytoplasm] | several | - | - | -
r_1416_6_fwd_complex_formation | KLMA_20592_folding [cell envelope] → r 1416 6 fwd complex [cytoplasm] | several | - | - | -
r_1416_6_rvs_complex_formation | KLMA_20592_folding [cell envelope] → r 1416 6 rvs complex [cytoplasm] | several | - | - | -
r_1418_10_fwd_complex_formation | KLMA_20592_folding [cell envelope] → r 1418 10 fwd complex [cytoplasm] | several | - | - | -
r_1418_10_rvs_complex_formation | KLMA_20592_folding [cell envelope] → r 1418 10 rvs complex [cytoplasm] | several | - | - | -
r_1419_8_fwd_complex_formation | KLMA_20592_folding [cell envelope] → r 1419 8 fwd complex [cytoplasm] | several | - | - | -
r_1419_8_rvs_complex_formation | KLMA_20592_folding [cell envelope] → r 1419 8 rvs complex [cytoplasm] | several | - | - | -
r_1423_8_fwd_complex_formation | KLMA_20592_folding [cell envelope] → r 1423 8 fwd complex [cytoplasm] | several | - | - | -
r_1423_8_rvs_complex_formation | KLMA_20592_folding [cell envelope] → r 1423 8 rvs complex [cytoplasm] | several | - | - | -
r_1424_10_fwd_complex_formation | KLMA_20592_folding [cell envelope] → r 1424 10 fwd complex [cytoplasm] | several | - | - | -
r_1424_10_rvs_complex_formation | KLMA_20592_folding [cell envelope] → r 1424 10 rvs complex [cytoplasm] | several | - | - | -
r_1425_16_fwd_complex_formation | KLMA_20592_folding [cell envelope] → r 1425 16 fwd complex [cytoplasm] | several | - | - | -
r_1425_16_rvs_complex_formation | KLMA_20592_folding [cell envelope] → r 1425 16 rvs complex [cytoplasm] | several | - | - | -
r_1428_3_fwd_complex_formation | KLMA_20592_folding [cell envelope] → r 1428 3 fwd complex [cytoplasm] | several | - | - | -
r_1428_3_rvs_complex_formation | KLMA_20592_folding [cell envelope] → r 1428 3 rvs complex [cytoplasm] | several | - | - | -
r_1430_8_fwd_complex_formation | KLMA_20592_folding [cell envelope] → r 1430 8 fwd complex [cytoplasm] | several | - | - | -
r_1430_8_rvs_complex_formation | KLMA_20592_folding [cell envelope] → r 1430 8 rvs complex [cytoplasm] | several | - | - | -
r_1431_8_fwd_complex_formation | KLMA_20592_folding [cell envelope] → r 1431 8 fwd complex [cytoplasm] | several | - | - | -
r_1431_8_rvs_complex_formation | KLMA_20592_folding [cell envelope] → r 1431 8 rvs complex [cytoplasm] | several | - | - | -
r_1432_6_fwd_complex_formation | KLMA_20592_folding [cell envelope] → r 1432 6 fwd complex [cytoplasm] | several | - | - | -
r_1432_6_rvs_complex_formation | KLMA_20592_folding [cell envelope] → r 1432 6 rvs complex [cytoplasm] | several | - | - | -
r_1433_7_fwd_complex_formation | KLMA_20592_folding [cell envelope] → r 1433 7 fwd complex [cytoplasm] | several | - | - | -
r_1433_7_rvs_complex_formation | KLMA_20592_folding [cell envelope] → r 1433 7 rvs complex [cytoplasm] | several | - | - | -
r_1437_7_fwd_complex_formation | KLMA_20592_folding [cell envelope] → r 1437 7 fwd complex [cytoplasm] | several | - | - | -
r_1437_7_rvs_complex_formation | KLMA_20592_folding [cell envelope] → r 1437 7 rvs complex [cytoplasm] | several | - | - | -
r_1438_3_fwd_complex_formation | KLMA_20592_folding [cell envelope] → r 1438 3 fwd complex [cytoplasm] | several | - | - | -
r_1438_3_rvs_complex_formation | KLMA_20592_folding [cell envelope] → r 1438 3 rvs complex [cytoplasm] | several | - | - | -
r_1439_3_fwd_complex_formation | KLMA_20592_folding [cell envelope] → r 1439 3 fwd complex [cytoplasm] | several | - | - | -
r_1439_3_rvs_complex_formation | KLMA_20592_folding [cell envelope] → r 1439 3 rvs complex [cytoplasm] | several | - | - | -
r_1440_3_fwd_complex_formation | KLMA_20592_folding [cell envelope] → r 1440 3 fwd complex [cytoplasm] | several | - | - | -
r_1440_3_rvs_complex_formation | KLMA_20592_folding [cell envelope] → r 1440 3 rvs complex [cytoplasm] | several | - | - | -
r_1442_8_fwd_complex_formation | KLMA_20592_folding [cell envelope] → r 1442 8 fwd complex [cytoplasm] | several | - | - | -
r_1442_8_rvs_complex_formation | KLMA_20592_folding [cell envelope] → r 1442 8 rvs complex [cytoplasm] | several | - | - | -
r_1452_18_fwd_complex_formation | KLMA_20592_folding [cell envelope] → r 1452 18 fwd complex [cytoplasm] | several | - | - | -
r_1452_18_rvs_complex_formation | KLMA_20592_folding [cell envelope] → r 1452 18 rvs complex [cytoplasm] | several | - | - | -
r_1455_14_fwd_complex_formation | KLMA_20592_folding [cell envelope] → r 1455 14 fwd complex [cytoplasm] | several | - | - | -
r_1455_14_rvs_complex_formation | KLMA_20592_folding [cell envelope] → r 1455 14 rvs complex [cytoplasm] | several | - | - | -
r_1460_21_fwd_complex_formation | KLMA_20592_folding [cell envelope] → r 1460 21 fwd complex [cytoplasm] | several | - | - | -
r_1460_21_rvs_complex_formation | KLMA_20592_folding [cell envelope] → r 1460 21 rvs complex [cytoplasm] | several | - | - | -
r_1464_21_fwd_complex_formation | KLMA_20592_folding [cell envelope] → r 1464 21 fwd complex [cytoplasm] | several | - | - | -
r_1464_21_rvs_complex_formation | KLMA_20592_folding [cell envelope] → r 1464 21 rvs complex [cytoplasm] | several | - | - | -
r_1466_8_fwd_complex_formation | KLMA_20592_folding [cell envelope] → r 1466 8 fwd complex [cytoplasm] | several | - | - | -
r_1466_8_rvs_complex_formation | KLMA_20592_folding [cell envelope] → r 1466 8 rvs complex [cytoplasm] | several | - | - | -
r_1467_15_fwd_complex_formation | KLMA_20592_folding [cell envelope] → r 1467 15 fwd complex [cytoplasm] | several | - | - | -
r_1467_15_rvs_complex_formation | KLMA_20592_folding [cell envelope] → r 1467 15 rvs complex [cytoplasm] | several | - | - | -
r_1495_8_fwd_complex_formation | KLMA_20592_folding [cell envelope] → r 1495 8 fwd complex [cytoplasm] | several | - | - | -
r_1495_8_rvs_complex_formation | KLMA_20592_folding [cell envelope] → r 1495 8 rvs complex [cytoplasm] | several | - | - | -
KLMA_20600 Signal peptidase | H2O [cytoplasm] + KLMA 20600 translocate 3 [cytoplasm] → KLMA_20600 [endoplasmic reticulum] + KLMA_20600_sp [endoplasmic reticulum] | several | - | - | -
KLMA_20600_ERNG_NG_OSTC_complex ER N-glycosylation | 2 Glucose(3)Mannose(9)GlucoseNAc(2)-PP-dolichol [endoplasmic reticulum] + KLMA_20600 [endoplasmic reticulum] → 2 dolichyl phosphate[endoplasmic reticulum] + KLMA_20600_G3M9 [endoplasmic reticulum] | several | - | - | -
KLMA_20600_export sp to cytosol | KLMA_20600_sp [endoplasmic reticulum] → KLMA 20600 sp [cytoplasm] | several | - | - | -
KLMA 20600 M9 ERADM sec Sbh1p Sss1p Ssh1p Cdc48p Ubx2p Ufd1p Npl4p complex | 8 Ubiquitin for Transfer [cytoplasm] + KLMA_20600_M9_misf_G5 [endoplasmic reticulum] → 8 Ubiquitin [cytoplasm] + KLMA 20600 M9 misf G6 [cytoplasm] | several | - | - | -
KLMA 20600 M9 ERAD sec Dsk2p Rad23p Png1p Uba1p complex | KLMA 20600 M9 misf G6 [cytoplasm] → 4 N-acetyl-alpha-D-glucosamine 1-phosphate [cytoplasm] + 14 D-mannose [endoplasmic reticulum] + KLMA 20600 misfolding [cytoplasm] | several | - | - | -
KLMA 20600 M8 GNG G4 mature GLER COPI formation Arf1p Gea1p Gea2p Rer1p Erd2p Cop1p Sec26p Sec27p Sec21p Ret2p Sec28p Ret3p | 2 H2O [cytoplasm] + 2 GTP [cytoplasm] + KLMA 20600 M8 GNG G4 mature[Golgi] [Golgi] → 2 H+ [cytoplasm] + 2 phosphate [cytoplasm] + 2 GDP [cytoplasm] + KLMA 20600 M8 GNG G4 mature COPI G1 [cytoplasm] | several | - | - | -
KLMA 20600 M8 GNG G4 mature GLER COPI uncoating and fission Rer1p Ret2p Cop1p Sec27p Sec21p Bet1p | KLMA 20600 M8 GNG G4 mature COPI G1 [cytoplasm] → KLMA_20600_mature [endoplasmic reticulum] | several | - | - | -
Importing KLMA_20608 into mm | KLMA 20608 peptide [cytoplasm] → KLMA_20608_peptide [mitochondrial membrane] | several | - | - | -
export KLMA_20608 subunit from mm | KLMA_20608_subunit [mitochondrial membrane] → KLMA 20608 subunit [cytoplasm] | several | - | - | -
KLMA_20612 Signal peptidase | H2O [cytoplasm] + KLMA 20612 translocate 3 [cytoplasm] → KLMA_20612 [endoplasmic reticulum] + KLMA_20612_sp [endoplasmic reticulum] | several | - | - | -
KLMA_20612_OG_EROG_Pmt2p_Pmt5p_Pmt1p_Pmt6p_Pmt4p_Pmt3p_complex ER O-glycosylation | dolichyl D-mannosyl phosphate [endoplasmic reticulum] + KLMA_20612 [endoplasmic reticulum] → dolichyl phosphate[endoplasmic reticulum] + KLMA_20612_OG_M1 [endoplasmic reticulum] | several | - | - | -
KLMA_20612_OG_M1_ERNG_NG_OSTC_complex ER N-glycosylation | 2 Glucose(3)Mannose(9)GlucoseNAc(2)-PP-dolichol [endoplasmic reticulum] + KLMA_20612_OG_M1 [endoplasmic reticulum] → 2 dolichyl phosphate[endoplasmic reticulum] + KLMA_20612_OG_M1_G3M9 [endoplasmic reticulum] | several | - | - | -
KLMA_20612_export sp to cytosol | KLMA_20612_sp [endoplasmic reticulum] → KLMA 20612 sp [cytoplasm] | several | - | - | -
KLMA_20612_OG_M1_M9_Survaliancecplx formation of misfoled protein_Yos9p_Hrd1p_Hrd3p | 8 Ubiquitin for Transfer [cytoplasm] + KLMA_20612_OG_M1_M9_misf_G5 [endoplasmic reticulum] → 8 Ubiquitin [cytoplasm] + KLMA 20612 OG M1 M9 misf G6 [cytoplasm] | several | - | - | -
KLMA 20612 OG M1 M9 ERAD sec Dsk2p Rad23p Png1p Uba1p complex | KLMA 20612 OG M1 M9 misf G6 [cytoplasm] → 4 N-acetyl-alpha-D-glucosamine 1-phosphate [cytoplasm] + 15 D-mannose [endoplasmic reticulum] + KLMA 20612 misfolding [cytoplasm] | several | - | - | -
KLMA 20612 OG M1 M8 GNG G4 GOG G2 mature CPYI Gga1p Gga2p Arf1p Apl4p Apl2p Apm1p Aps1p Chc1p Clc1p Pep12p Vps45p Vps5p Swa2p | 4 H2O [cytoplasm] + 4 GTP [cytoplasm] + KLMA 20612 OG M1 M8 GNG G4 GOG G2 mature[Golgi] [Golgi] → 4 H+ [cytoplasm] + 4 phosphate [cytoplasm] + 4 GDP [cytoplasm] + KLMA 20612 OG M1 M8 GNG G4 GOG G2 mature CPY G1 [vacuole] | several | - | - | -